Cardiolipin Biosynthesis CL(18:2(9Z,12Z)/14:0/18:2(9Z,12Z)/14:0) (SMP0216696)

Organism: Homo sapiens
Category: Metabolic

Summary:
Cardiolipin (CL) is an important component of the inner mitochondrial membrane where it constitutes about 20% of the total lipid composition. It is essential for the optimal function of numerous enzymes that are involved in mitochondrial energy metabolism (Wikipedia). Cardiolipin biosynthesis occurs mainly in the mitochondria, but there also exists an alternative synthesis route for CDP-diacylglycerol that takes place in the endoplasmic reticulum. This second route may supplement this pathway. All membrane-localized enzymes are coloured dark green in the image. First, dihydroxyacetone phosphate (or glycerone phosphate) from glycolysis is used by the cytosolic enzyme glycerol-3-phosphate dehydrogenase [NAD(+)] to synthesize sn-glycerol 3-phosphate. Second, the mitochondrial outer membrane enzyme glycerol-3-phosphate acyltransferase esterifies an acyl-group to the sn-1 position of sn-glycerol 3-phosphate to form 1-acyl-sn-glycerol 3-phosphate (lysophosphatidic acid or LPA). Third, the enzyme 1-acyl-sn-glycerol-3-phosphate acyltransferase converts LPA into phosphatidic acid (PA or 1,2-diacyl-sn-glycerol 3-phosphate) by esterifying an acyl-group to the sn-2 position of the glycerol backbone. PA is then transferred to the inner mitochondrial membrane to continue cardiolipin synthesis. Fourth, magnesium-dependent phosphatidate cytidylyltransferase catalyzes the conversion of PA into CDP-diacylglycerol. Fifth, CDP-diacylglycerol--glycerol-3-phosphate 3-phosphatidyltransferase synthesizes phosphatidylglycerophosphate (PGP). Sixth, phosphatidylglycerophosphatase and protein-tyrosine phosphatase dephosphorylates PGP to form phosphatidylglycerol (PG). Last, cardiolipin synthase catalyzes the synthesis of cardiolipin by transferring a phosphatidyl group from a second CDP-diacylglycerol to PG. It requires a divalent metal cation cofactor.

References:
PMID 16678169, PMID 21173190, PMID 22409430, PMID 18238778, PMID 24549054, PMID 7772607, PMID 14702039, PMID 17974005